Cardiolipin Biosynthesis CL(18:2(9Z,12Z)/20:2(11Z,14Z)/20:3(11Z,14Z,17Z)/16:1(9Z)) (SMP0218033)

Organism: Homo sapiens
Category: Metabolite Pathway / Metabolic

Summary
Cardiolipin (CL) is an important component of the inner mitochondrial membrane where it constitutes about 20% of the total lipid composition. It is essential for the optimal function of numerous enzymes that are involved in mitochondrial energy metabolism (Wikipedia). Cardiolipin biosynthesis occurs mainly in the mitochondria, but there also exists an alternative synthesis route for CDP-diacylglycerol that takes place in the endoplasmic reticulum. This second route may supplement this pathway. All membrane-localized enzymes are coloured dark green in the image. First, dihydroxyacetone phosphate (or glycerone phosphate) from glycolysis is used by the cytosolic enzyme glycerol-3-phosphate dehydrogenase [NAD(+)] to synthesize sn-glycerol 3-phosphate. Second, the mitochondrial outer membrane enzyme glycerol-3-phosphate acyltransferase esterifies an acyl-group to the sn-1 position of sn-glycerol 3-phosphate to form 1-acyl-sn-glycerol 3-phosphate (lysophosphatidic acid or LPA). Third, the enzyme 1-acyl-sn-glycerol-3-phosphate acyltransferase converts LPA into phosphatidic acid (PA or 1,2-diacyl-sn-glycerol 3-phosphate) by esterifying an acyl-group to the sn-2 position of the glycerol backbone. PA is then transferred to the inner mitochondrial membrane to continue cardiolipin synthesis. Fourth, magnesium-dependent phosphatidate cytidylyltransferase catalyzes the conversion of PA into CDP-diacylglycerol. Fifth, CDP-diacylglycerol--glycerol-3-phosphate 3-phosphatidyltransferase synthesizes phosphatidylglycerophosphate (PGP). Sixth, phosphatidylglycerophosphatase and protein-tyrosine phosphatase dephosphorylates PGP to form phosphatidylglycerol (PG). Last, cardiolipin synthase catalyzes the synthesis of cardiolipin by transferring a phosphatidyl group from a second CDP-diacylglycerol to PG. It requires a divalent metal cation cofactor.

References
PMID 16678169, PMID 21173190, PMID 22409430, PMID 18238778, PMID 24549054, PMID 7772607, PMID 14702039, PMID 17974005